One subsystem of Path2Models BMID000000141760, a genome-scale metabolic model of Escherichia coli (strain ATCC 8739 / DSM 1576 / Crooks): 93 reactions and 98 genes.
The model assigns no subsystems; reactions are grouped by the KEGG pathway of their KEGG reaction, so a group may be only a fragment of its pathway. Arrows are two-way because the pipeline did not curate directions.

reaction | equation | compartment | EC | gene rule | PMID
ATP:UMP phosphotransferase | UDP + ADP <-> ATP + UMP(2-) | intracellular | 2.7.4.14, 2.7.4.22, 2.7.4.25, 2.7.4.4 | EcolC_3489 or EcolC_2686 or MetaCyc_GI3G_3570_MONOMER or MetaCyc_GI3G_2741_MONOMER | -
UMP:diphosphate phospho-alpha-D-ribosyltransferase | uracil + 5-phosphoribosyl diphosphate <-> diphosphate(3-) + UMP(2-) | intracellular | 2.4.2.9 | EcolC_1178 or MetaCyc_GI3G_1209_MONOMER | -
Orotidine-5'-phosphate:diphosphate phospho-alpha-D-ribosyl-transferase | orotate + 5-phosphoribosyl diphosphate <-> diphosphate(3-) + orotidine 5'-phosphate(3-) | intracellular | 2.4.2.10 | EcolC_0069 or MetaCyc_GI3G_70_MONOMER | -
orotidine-5'-phosphate carboxy-lyase (UMP-forming) | H(+) + orotidine 5'-phosphate(3-) <-> CO(2) + UMP(2-) | intracellular | 4.1.1.23 | EcolC_2345 or MetaCyc_GI3G_2391_MONOMER | -
N-Carbamoyl-beta-alanine amidohydrolase | 2 H(+) + H2O + N-carbamoyl-beta-alaninate <-> CO(2) + beta-alanine zwitterion + NH4(+) | intracellular | 3.5.1.6 | - | -
CTP aminohydrolase | H(+) + H2O + CTP(3-) <-> UTP (3-) + NH4(+) | intracellular | 3.5.4.13 | EcolC_1576 | -
UTP:ammonia ligase (ADP-forming) | 2 H(+) + CTP(3-) + ADP + phosphate <-> UTP (3-) + NH4(+) + ATP | intracellular | 6.3.4.2 | EcolC_0932 | -
Cytidine aminohydrolase | H(+) + H2O + cytidine <-> NH4(+) + uridine | intracellular | 3.5.4.5 | EcolC_1505 or MetaCyc_GI3G_1544_MONOMER | -
Cytosine aminohydrolase | H(+) + H2O + cytosine <-> NH4(+) + uracil | intracellular | 3.5.4.1 | EcolC_3288 | -
dCTP aminohydrolase | H(+) + H2O + dCTP(3-) <-> NH4(+) + dUTP(3-) | intracellular | 3.5.4.13, 3.5.4.14 | EcolC_1576 or MetaCyc_GI3G_1614_MONOMER | -
dUTP:uridine 5'-phosphotransferase | 2 H(+) + dUDP + UMP(2-) <-> uridine + dUTP(3-) | intracellular | 2.7.1.48 | EcolC_1575 | -
dUTP:cytidine 5'-phosphotransferase | 2 H(+) + CMP + dUDP <-> cytidine + dUTP(3-) | intracellular | 2.7.1.48 | EcolC_1575 | -
ATP:cytidine 5'-phosphotransferase | H(+) + CMP + ADP <-> ATP + cytidine | intracellular | 2.7.1.-, 2.7.1.48, 2.7.1.76 | EcolC_1575 | -
UTP:cytidine 5'-phosphotransferase | 2 H(+) + UDP + CMP <-> UTP (3-) + cytidine | intracellular | 2.7.1.48 | EcolC_1575 | -
GTP:cytidine 5'-phosphotransferase | H(+) + cytidine + GTP <-> H(+) + GDP(2-) + CMP | intracellular | 2.7.1.-, 2.7.1.48 | EcolC_1575 | -
GTP:uridine 5'-phosphotransferase | H(+) + uridine + GTP <-> H(+) + GDP(2-) + UMP(2-) | intracellular | 2.7.1.48 | EcolC_1575 or MetaCyc_GI3G_1613_MONOMER or MetaCyc_GI3G_3171_MONOMER | -
ATP:uridine 5'-phosphotransferase | H(+) + ADP + UMP(2-) <-> uridine + ATP | intracellular | 2.7.1.48 | EcolC_1575 or MetaCyc_GI3G_1613_MONOMER or MetaCyc_GI3G_3171_MONOMER | -
UTP:uridine 5'-phosphotransferase | 2 H(+) + UDP + UMP(2-) <-> UTP (3-) + uridine | intracellular | 2.7.1.48 | EcolC_1575 | -
ITP:uridine 5'-phosphotransferase | 2 H(+) + UMP(2-) + IDP <-> uridine + ITP(3-) | intracellular | 2.7.1.48 | EcolC_1575 | -
ITP:cytidine 5'-phosphotransferase | 2 H(+) + CMP + IDP <-> cytidine + ITP(3-) | intracellular | 2.7.1.48 | EcolC_1575 | -
dATP:cytidine 5'-phosphotransferase | H(+) + CMP + dADP <-> dATP + cytidine | intracellular | 2.7.1.48 | EcolC_1575 | -
dGTP:cytidine 5'-phosphotransferase | 2 H(+) + CMP + dGDP <-> cytidine + dGTP(3-) | intracellular | 2.7.1.48 | EcolC_1575 | -
dTTP:cytidine 5'-phosphotransferase | 2 H(+) + dTDP + CMP <-> cytidine + dTTP(3-) | intracellular | 2.7.1.48 | EcolC_1575 | -
dCTP:cytidine 5'-phosphotransferase | 2 H(+) + CMP + dCDP <-> cytidine + dCTP(3-) | intracellular | 2.7.1.48 | EcolC_1575 | -
Cytidine-5'-monophosphate phosphohydrolase | H2O + CMP <-> cytidine + phosphate | intracellular | 3.1.3.1, 3.1.3.2, 3.1.3.5 | EcolC_0968 or EcolC_1361 or EcolC_3136 or EcolC_3683 | -
Cytidine ribohydrolase | H2O + cytidine <-> beta-D-ribose + cytosine | intracellular | 3.2.2.1, 3.2.2.3, 3.2.2.8 | EcolC_1486 | -
Cytidine:orthophosphate alpha-D-ribosyltransferase | cytidine + phosphate <-> alpha-D-ribose 1-phosphate(2-) + cytosine | intracellular | 2.4.2.2 | EcolC_1486 | -
Uridine:phosphate alpha-D-ribosyltransferase | uridine + phosphate <-> uracil + alpha-D-ribose 1-phosphate(2-) | intracellular | 2.4.2.2, 2.4.2.3 | EcolC_4177 or MetaCyc_GI3G_4284_MONOMER | -
deoxyuridine:orthophosphate 2-deoxy-D-ribosyltransferase | 2'-deoxyuridine + phosphate <-> uracil + 2-deoxy-alpha-D-ribose 1-phosphate(2-) | intracellular | 2.4.2.1, 2.4.2.2, 2.4.2.23, 2.4.2.4 | EcolC_3672 or EcolC_3674 or MetaCyc_GI3G_3756_MONOMER | -
thymidine:phosphate deoxy-alpha-D-ribosyltransferase | thymidine + phosphate <-> thymine + 2-deoxy-alpha-D-ribose 1-phosphate(2-) | intracellular | 2.4.2.2, 2.4.2.4 | EcolC_3674 or MetaCyc_GI3G_3756_MONOMER | -
5-Methylcytosine aminohydrolase | H(+) + H2O + 5-methylcytosine <-> NH4(+) + thymine | intracellular | 3.5.4.1 | EcolC_3288 | -
Deoxycytidine aminohydrolase | H(+) + H2O + 2'-deoxycytidine <-> NH4(+) + 2'-deoxyuridine | intracellular | 3.5.4.14, 3.5.4.5 | EcolC_1505 or MetaCyc_GI3G_1544_MONOMER | -
ATP:deoxyuridine 5'-phosphotransferase | H(+) + dUMP + ADP <-> ATP + 2'-deoxyuridine | intracellular | 2.7.1.21, 2.7.1.76 | EcolC_2389 or MetaCyc_GI3G_2435_MONOMER | -
R09983 | H(+) + H2O + (Z)-3-aminoacrylate <-> NH4(+) + 3-oxopropanoate | intracellular | 3.5.1.- | EcolC_2586 | -
3-hydroxypropionate:NADP+ oxidoreductase | H(+) + 3-oxopropanoate + NADPH <-> NADP(+) + 3-hydroxypropanoate | intracellular | 1.1.1.-, 1.1.1.298 | EcolC_2119 or EcolC_2587 or MetaCyc_GI3G_2641_MONOMER | -
NADPH:oxidized-thioredoxin oxidoreductase | H(+) + thioredoxin disulfide + NADPH <-> thioredoxin + NADP(+) | intracellular | 1.6.4.5, 1.8.1.9 | EcolC_2708 or MetaCyc_GI3G_2763_MONOMER | -
5,6-Dihydrouracil:NADP+ oxidoreductase | H(+) + uracil + NADPH <-> NADP(+) + 5,6-dihydrouracil | intracellular | 1.3.1.1, 1.3.1.2 | MetaCyc_GI3G_1540_MONOMER | -
5,6-Dihydrouracil amidohydrolase | H2O + 5,6-dihydrouracil <-> H(+) + N-carbamoyl-beta-alaninate | intracellular | 3.5.2.2 | EcolC_0835 or MetaCyc_GI3G_850_MONOMER | -
5,6-Dihydrothymine:NADP+ oxidoreductase | H(+) + thymine + NADPH <-> NADP(+) + 5,6-dihydrothymine | intracellular | 1.3.1.2 | MetaCyc_GI3G_1540_MONOMER | -
5,6-Dihydrothymine amidohydrolase | H2O + 5,6-dihydrothymine <-> H(+) + 3-ureido-isobutyrate | intracellular | 3.5.2.2 | EcolC_0835 or MetaCyc_GI3G_850_MONOMER | -
2'-Deoxyuridine 5'-diphosphate:oxidized-thioredoxin 2'-oxidoreductase | thioredoxin + UDP <-> thioredoxin disulfide + H2O + dUDP | intracellular | 1.17.4.1 | EcolC_1030 or EcolC_1031 or EcolC_1416 or EcolC_1417 or MetaCyc_GI3G_1056_MONOMER or MetaCyc_GI3G_1057_MONOMER or MetaCyc_GI3G_1454_MONOMER or MetaCyc_GI3G_1455_MONOMER | -
ATP:dUDP phosphotransferase | H(+) + ATP + dUDP <-> dUTP(3-) + ADP | intracellular | 2.7.4.6 | EcolC_1159 | -
2'-Deoxyuridine 5'-triphosphate:oxydized-thioredoxin 2'-oxidoreductase | thioredoxin disulfide + H2O + dUTP(3-) <-> UTP (3-) + thioredoxin | intracellular | 1.17.4.2 | EcolC_3773 | -
2'-Deoxyuridine 5'-triphosphate:oxydized-thioredoxin 2'-oxidoreductase | thioredoxin + CTP(3-) <-> thioredoxin disulfide + H2O + dCTP(3-) | intracellular | 1.17.4.2 | EcolC_3773 | -
dCTP:uridine 5'-phosphotransferase | 2 H(+) + dCDP + UMP(2-) <-> uridine + dCTP(3-) | intracellular | 2.7.1.48 | EcolC_1575 | -
ATP:dCDP phosphotransferase | H(+) + ATP + dCDP <-> dCTP(3-) + ADP | intracellular | 2.7.4.6 | EcolC_1159 or MetaCyc_GI3G_1190_MONOMER | -
Deoxycytidine triphosphate:DNA deoxynucleotidyltransferase (DNA-directed) | diphosphate(3-) + DNA <-> dCTP(3-) + DNA | intracellular | 2.7.7.7 | EcolC_0002 or EcolC_1790 or EcolC_2502 or EcolC_3005 or EcolC_3146 or EcolC_3450 or EcolC_3476 or EcolC_3685 or EcolC_3753 or EcolC_4152 | -
deoxythymidine triphosphate:DNA deoxynucleotidyltransferase (DNA-directed) | diphosphate(3-) + DNA <-> dTTP(3-) + DNA | intracellular | 2.7.7.7 | EcolC_0002 or EcolC_1790 or EcolC_2502 or EcolC_3005 or EcolC_3146 or EcolC_3450 or EcolC_3476 or EcolC_3685 or EcolC_3753 or EcolC_4152 | -
dTTP:uridine 5'-phosphotransferase | 2 H(+) + dTDP + UMP(2-) <-> uridine + dTTP(3-) | intracellular | 2.7.1.48 | EcolC_1575 | -
ATP:dTDP phosphotransferase | H(+) + dTDP + ATP <-> dTTP(3-) + ADP | intracellular | 2.7.4.6 | EcolC_1159 or MetaCyc_GI3G_1190_MONOMER | -
dATP:uridine 5'-phosphotransferase | H(+) + dADP + UMP(2-) <-> dATP + uridine | intracellular | 2.7.1.48 | EcolC_1575 | -
dGTP:uridine 5'-phosphotransferase | 2 H(+) + dGDP + UMP(2-) <-> uridine + dGTP(3-) | intracellular | 2.7.1.48 | EcolC_1575 | -
Uridine 5'-monophosphate phosphohydrolase | H2O + UMP(2-) <-> uridine + phosphate | intracellular | 3.1.3.1, 3.1.3.2, 3.1.3.25, 3.1.3.31, 3.1.3.5, 3.1.4.16 | EcolC_0968 or EcolC_1361 or EcolC_3136 or EcolC_3683 | -
2'-Deoxycytidine diphosphate:oxidized-thioredoxin 2'-oxidoreductase | thioredoxin + CDP <-> thioredoxin disulfide + H2O + dCDP | intracellular | 1.17.4.1 | EcolC_1030 or EcolC_1031 or EcolC_1416 or EcolC_1417 | -
ATP:dCMP phosphotransferase | dCDP + ADP <-> dCMP(2-) + ATP | intracellular | 2.7.4.14, 2.7.4.25, 2.7.4.- | EcolC_2686 or MetaCyc_GI3G_2741_MONOMER | -
2'-Deoxycytidine 5'-monophosphate phosphohydrolase | H2O + dCMP(2-) <-> 2'-deoxycytidine + phosphate | intracellular | 3.1.3.-, 3.1.3.5 | EcolC_0968 or EcolC_1361 or EcolC_3136 or EcolC_3683 | -
dCDP nucleotidohydrolase | H2O + dCDP <-> H(+) + dCMP(2-) + phosphate | intracellular | 3.6.1.12, 3.6.1.15, 3.6.1.19, 3.6.1.6, 3.6.1.9 | EcolC_2686 | -
UTP:RNA uridylyltransferase | diphosphate(3-) + A 3'-phosphopolynucleotide <-> UTP (3-) + A 3'-phosphopolynucleotide | intracellular | 2.7.7.48, 2.7.7.52, 2.7.7.6 | EcolC_0062 or EcolC_0418 or EcolC_4037 or EcolC_4038 | -
polyribonucleotide:phosphate uridylyltransferase | UDP + A 3'-phosphopolynucleotide <-> A 3'-phosphopolynucleotide + phosphate | intracellular | 2.7.7.8 | EcolC_0534 | -
CTP:RNA cytidylyltransferase (DNA-directed) | A 3'-phosphopolynucleotide + CTP(3-) <-> diphosphate(3-) + A 3'-phosphopolynucleotide | intracellular | 2.7.7.48, 2.7.7.6 | EcolC_0062 or EcolC_0418 or EcolC_4037 or EcolC_4038 | -
polyribonucleotide:phosphate cytidylyltransferase | CDP + A 3'-phosphopolynucleotide <-> A 3'-phosphopolynucleotide + phosphate | intracellular | 2.7.7.8 | EcolC_0534 | -
dUTP nucleotidohydrolase | H2O + dUTP(3-) <-> H(+) + diphosphate(3-) + dUMP | intracellular | 3.6.1.19, 3.6.1.23 | EcolC_0071 or EcolC_0760 or MetaCyc_GI3G_72_MONOMER | -
ATP:dUMP phosphotransferase | dUDP + ADP <-> dUMP + ATP | intracellular | 2.7.4.14, 2.7.4.22, 2.7.4.25, 2.7.4.4, 2.7.4.9, 2.7.4.- | EcolC_2503 | -
5,10-Methylenetetrahydrofolate:dUMP C-methyltransferase | (6R)-5,10-methylenetetrahydrofolate + dUMP <-> dTMP + dihydrofolate(2-) | intracellular | 2.1.1.45 | EcolC_0888 or MetaCyc_GI3G_904_MONOMER | -
ATP:dTMP phosphotransferase | dTDP + ADP <-> dTMP + ATP | intracellular | 2.7.4.12, 2.7.4.9 | EcolC_2503 or MetaCyc_GI3G_2556_MONOMER | -
Thymidylate 5'-phosphohydrolase | H2O + dTMP <-> thymidine + phosphate | intracellular | 3.1.3.35, 3.1.3.5 | EcolC_0968 or EcolC_1361 or EcolC_3136 or EcolC_3683 | -
ATP:thymidine 5'-phosphotransferase | H(+) + dTMP + ADP <-> ATP + thymidine | intracellular | 2.7.1.21 | EcolC_2389 or MetaCyc_GI3G_2435_MONOMER | -
Uridine triphosphate pyrophosphohydrolase | H(+) + diphosphate(3-) + UMP(2-) <-> UTP (3-) + H2O | intracellular | 3.1.3.31, 3.1.4.1, 3.6.1.19, 3.6.1.23, 3.6.1.8, 3.6.1.9 | EcolC_0931 or EcolC_0760 | -
ATP:UDP phosphotransferase | H(+) + UDP + ATP <-> UTP (3-) + ADP | intracellular | 2.7.4.6 | EcolC_1159 or MetaCyc_GI3G_1190_MONOMER | -
UTP:L-glutamine amido-ligase (ADP-forming) | 2 H(+) + CTP(3-) + ADP + L-glutamate + phosphate <-> UTP (3-) + H2O + ATP + L-glutamine zwitterion | intracellular | 6.3.4.2 | EcolC_0932 or MetaCyc_GI3G_953_MONOMER | -
hydrogen-carbonate:L-glutamine amido-ligase (ADP-forming, carbamate-phosphorylating) | H2O + 2 ATP + L-glutamine zwitterion + bicarbonate <-> 2 H(+) + carbamoyl phosphate(2-) + 2 ADP + L-glutamate + phosphate | intracellular | 6.3.5.5 | EcolC_3622 or EcolC_3623 or MetaCyc_GI3G_3704_MONOMER or MetaCyc_GI3G_3705_MONOMER | -
carbamoyl-phosphate:L-aspartate carbamoyltransferase | H(+) + N-carbamoyl-L-aspartate(2-) + phosphate <-> carbamoyl phosphate(2-) + L-aspartate(1-) | intracellular | 2.1.3.2 | EcolC_3766 or EcolC_3767 or MetaCyc_GI3G_853_MONOMER or MetaCyc_GI3G_3852_MONOMER or MetaCyc_GI3G_3851_MONOMER | -
UTP phosphohydrolase | H(+) + H(+) + UDP + phosphate <-> UTP (3-) + H2O | intracellular | 3.1.3.31, 3.1.3.8, 3.6.1.15, 3.6.1.28, 3.6.1.3, 3.6.1.39, 3.6.1.5, 3.6.1.6, 3.6.1.9, 3.6.3.44, 3.6.4.1, 3.6.4.12, 3.6.4.13, 3.6.4.2, 3.6.4.8, 3.6.4.9 | - | -
CTP diphosphohydrolase (diphosphate-forming) | H2O + CTP(3-) <-> H(+) + diphosphate(3-) + CMP | intracellular | 3.6.1.-, 3.6.1.19, 3.6.1.8 | EcolC_0931 or MetaCyc_GI3G_1916_MONOMER | -
uracil,FMNH2:oxygen oxidoreductase (uracil hydroxylating, ring-opening) | H(+) + (Z)-3-ureidoacrylate peracid + flavin mononucleotide <-> uracil + FMNH2 + dioxygen | intracellular | 1.14.99.46 | EcolC_2583 or EcolC_2588 or MetaCyc_GI3G_2637_MONOMER | -
uracil hydro-lyase (adding D-ribose 5-phosphate;pseudouridine-5'-phosphate-forming) | H2O + pseudouridine 5'-phosphate(2-) <-> uracil + D-ribose 5-phosphate | intracellular | 3.2.-.-, 4.2.1.70 | EcolC_1483 | -
UDP-glucose glucophosphohydrolase | H2O + UDP-D-glucose(2-) <-> 2 H(+) + UMP(2-) + alpha-D-glucose 1-phosphate(2-) | intracellular | 3.6.1.45, 3.6.1.8, 3.6.1.9 | EcolC_0931 | -
UDP phosphohydrolase | UDP + H2O <-> H(+) + UMP(2-) + phosphate | intracellular | 3.1.3.31, 3.6.1.15, 3.6.1.22, 3.6.1.42, 3.6.1.5, 3.6.1.6, 3.6.1.9, 3.6.4.9 | - | -
(S)-dihydroorotate:fumarate oxidoreductase | orotate + succinate(2-) <-> (S)-dihydroorotate + fumarate(2-) | intracellular | 1.3.98.1 | EcolC_2651 or MetaCyc_GI3G_2706_MONOMER | -
(S)-dihydroorotate amidohydrolase | H2O + (S)-dihydroorotate <-> H(+) + N-carbamoyl-L-aspartate(2-) | intracellular | 3.5.2.3 | EcolC_2538 or MetaCyc_GI3G_2591_MONOMER | -
(S)-dihydroorotate:quinone oxidoreductase | orotate + a quinol <-> a quinone + (S)-dihydroorotate | intracellular | 1.3.5.2 | EcolC_2651 | -
(S)-dihydroorotate:NAD+ oxidoreductase | H(+) + NADH(2-) + orotate <-> (S)-dihydroorotate + NAD(+) | intracellular | 1.3.1.14, 1.3.3.2, 1.3.99.11 | EcolC_2651 | -
R09981 | H2O + (Z)-3-ureidoacrylate + NAD(+) <-> NADH(2-) + (Z)-3-ureidoacrylate peracid | intracellular | - | - | -
(Z)-3-ureidoacrylate-peracid amidohydrolase | H2O + (Z)-3-ureidoacrylate peracid <-> H(+) + (Z)-3-aminoperacrylic acid + carbamate | intracellular | 3.5.1.-, 3.5.1.110 | EcolC_2584 or MetaCyc_GI3G_2638_MONOMER | -
R09982 | (Z)-3-aminoperacrylic acid <-> (Z)-3-aminoacrylate | intracellular | - | EcolC_2585 | -
Ureidoacrylate amidohydrolase | H2O + (Z)-3-ureidoacrylate <-> H(+) + (Z)-3-aminoacrylate + carbamate | intracellular | 3.5.1.110 | EcolC_2584 | -
ATP:pseudouridine 5'-phosphotransferase | H(+) + pseudouridine 5'-phosphate(2-) + ADP <-> ATP + pseudouridine | intracellular | 2.7.1.83 | EcolC_1482 | -
2',3'-Cyclic UMP 3'-nucleotidohydrolase | H2O + 2',3'-cyclic UMP <-> H(+) + 3'-UMP | intracellular | 3.1.4.16 | EcolC_3793 | -
2',3'-Cyclic CMP 3'-nucleotidohydrolase | H2O + 2',3'-cyclic CMP <-> H(+) + 3'-CMP | intracellular | 3.1.4.16 | EcolC_3793 | -
ATP:CDP phosphotransferase | H(+) + CDP + ATP <-> CTP(3-) + ADP | intracellular | 2.7.4.3, 2.7.4.6 | EcolC_1159 or MetaCyc_GI3G_1190_MONOMER | -
CTP phosphohydrolase | H2O + CTP(3-) <-> H(+) + CDP + phosphate | intracellular | 3.1.3.2, 3.1.3.8, 3.1.4.16, 3.1.4.37, 3.6.1.15, 3.6.1.28, 3.6.1.3, 3.6.1.5, 3.6.1.6, 3.6.1.9, 3.6.3.44, 3.6.4.1, 3.6.4.12, 3.6.4.13, 3.6.4.2, 3.6.4.8, 3.6.4.9 | - | -
ATP:CMP phosphotransferase | CDP + ADP <-> ATP + CMP | intracellular | 2.7.4.14, 2.7.4.25, 2.7.4.3 | EcolC_2686 or MetaCyc_GI3G_2741_MONOMER | -
CDP phosphohydrolase | H2O + CDP <-> H(+) + CMP + phosphate | intracellular | 3.1.3.2, 3.1.3.31, 3.1.4.16, 3.1.4.37, 3.6.1.15, 3.6.1.5, 3.6.1.6, 3.6.1.9, 3.6.4.9 | - | -

Subsystem: Pyrimidine metabolism